AGORA2 Acinetobacter calcoaceticus TG19593: Transport, periplasmatic (part 1 of 2)
Organism: Acinetobacter calcoaceticus TG19593
311 reactions.

1. 2-Hydroxyphenylacetate diffusion extracellular to periplasm (2HYOXPLACtex)
   2-Hydroxyphenylacetate [extracellular space] ⇌ 2-Hydroxyphenylacetate [periplasm]

2. 2-Hydroxyphenylacetate transport in via proton symport reversible, periplasmatic (2HYOXPLACt2rpp)
   2-Hydroxyphenylacetate [periplasm] + proton [periplasm] ⇌ 2-Hydroxyphenylacetate [cytosol] + proton [cytosol]

3. 4-Aminobutanoate diffusion extracellular to periplasm (4ABUTtex)
   4-Aminobutanoate [extracellular space] ⇌ 4-Aminobutanoate [periplasm]

4. Transport of 4-Aminobutyrate  via Proton Symport, Reversible, periplasmatic (ABUTt2rpp)
   4-Aminobutanoate [periplasm] + proton [periplasm] ⇌ 4-Aminobutanoate [cytosol] + proton [cytosol]

5. (4-hydroxyphenyl)acetaldehyde diffusion extracellular to periplasm (4HOXPACDtex)
   (4-hydroxyphenyl)acetaldehyde [extracellular space] ⇌ (4-hydroxyphenyl)acetaldehyde [periplasm]

6. (4-hydroxyphenyl)acetaldehyde transport in via proton symport reversible, periplasmatic (4HOXPACDt2rpp)
   (4-hydroxyphenyl)acetaldehyde [periplasm] + proton [periplasm] ⇌ (4-hydroxyphenyl)acetaldehyde [cytosol] + proton [cytosol]

7. 4-hydroxyphenylacetate diffusion extracellular to periplasm (4HPHACtex)
   4-hydroxyphenylacetate [extracellular space] ⇌ 4-hydroxyphenylacetate [periplasm]

8. hydroxyphenylacetate transport in via proton symporter, periplasmatic (HPACt2rpp)
   4-hydroxyphenylacetate [periplasm] + proton [periplasm] ⇌ 4-hydroxyphenylacetate [cytosol] + proton [cytosol]

9. 7-Aminoclonazepam diffusion extracellular to periplasm (7A_CZPtex)
   7-Aminoclonazepam [extracellular space] ⇌ 7-Aminoclonazepam [periplasm]

10. 7-Aminoclonazepam transport, reversible, hypothetical reaction, periplasmatic (t7ACZPpp)
   7-Aminoclonazepam [periplasm] ⇌ 7-Aminoclonazepam [cytosol]

11. acetoacetate diffusion extracellular to periplasm (ACACtex)
   Acetoacetate [extracellular space] ⇌ Acetoacetate [periplasm]

12. Acetoacetate Transport via Proton Symport, periplasmatic (ACACt2pp)
   Acetoacetate [periplasm] + proton [periplasm] ⇌ Acetoacetate [cytosol] + proton [cytosol]

13. N-acetyl-D-glucosamine diffusion extracellular to periplasm (ACGAMtex)
   N-acetyl-D-glucosamine [extracellular space] ⇌ N-acetyl-D-glucosamine [periplasm]

14. N-Acetyl-D-glucosamine transport via PEP:Pyr PTS, periplasmatic (ACGAptspp)
   N-acetyl-D-glucosamine [periplasm] + Phosphoenolpyruvate [cytosol] → N-acetyl-D-glucosamine 6-phosphate(2-) [cytosol] + Pyruvate [cytosol]

15. acetate diffusion extracellular to periplasm (ACtex)
   Acetate [extracellular space] ⇌ Acetate [periplasm]

16. acetate transporter, periplasmatic (ACtrpp)
   Acetate [periplasm] ⇌ Acetate [cytosol]

17. Adenine diffusion extracellular to periplasm (ADEtex)
   Adenine [extracellular space] ⇌ Adenine [periplasm]

18. Adenosylcobalamin diffusion extracellular to periplasm (ADOCBLtex)
   Adenosylcobalamin [extracellular space] ⇌ Adenosylcobalamin [periplasm]

19. Adenosylcobalamin transport via ABC system, periplasmatic (ADOCBLabcpp)
   Adenosylcobalamin [periplasm] + ATP [cytosol] + Water [cytosol] → Adenosylcobalamin [cytosol] + ADP [cytosol] + proton [cytosol] + hydrogenphosphate [cytosol]

20. 2-Oxoglutarate diffusion extracellular to periplasm (AKGtex)
   2-Oxoglutarate [extracellular space] ⇌ 2-Oxoglutarate [periplasm]

21. 2-oxoglutarate reversible transport via symport, periplasmatic (AKGt2rpp)
   2-Oxoglutarate [periplasm] + proton [periplasm] ⇌ 2-Oxoglutarate [cytosol] + proton [cytosol]

22. L-alanyl-L-aspartate diffusion extracellular to periplasm (ALAASPtex)
   L-alanyl-L-aspartate [extracellular space] ⇌ L-alanyl-L-aspartate [periplasm]

23. L-alanyl-L-aspartate transport via ABC system, periplasmatic (ALAASPabcpp)
   L-alanyl-L-aspartate [periplasm] + ATP [cytosol] + Water [cytosol] → ADP [cytosol] + L-alanyl-L-aspartate [cytosol] + proton [cytosol] + hydrogenphosphate [cytosol]

24. L-alanyl-L-glutamine diffusion extracellular to periplasm (ALAGLNtex)
   L-alanyl-L-glutamine [extracellular space] ⇌ L-alanyl-L-glutamine [periplasm]

25. L-alanyl-L-glutamine transport via ABC system, periplasmatic (ALAGLNabcpp)
   L-alanyl-L-glutamine [periplasm] + ATP [cytosol] + Water [cytosol] → ADP [cytosol] + L-alanyl-L-glutamine [cytosol] + proton [cytosol] + hydrogenphosphate [cytosol]

26. L-alanyl-L-glutamate diffusion extracellular to periplasm (ALAGLUtex)
   L-alanyl-L-glutamate [extracellular space] ⇌ L-alanyl-L-glutamate [periplasm]

27. L-alanyl-L-glutamate transport via ABC system, periplasmatic (ALAGLUabcpp)
   L-alanyl-L-glutamate [periplasm] + ATP [cytosol] + Water [cytosol] → ADP [cytosol] + L-alanyl-L-glutamate [cytosol] + proton [cytosol] + hydrogenphosphate [cytosol]

28. L-alanylglycine diffusion extracellular to periplasm (ALAGLYtex)
   L-alanylglycine [extracellular space] ⇌ L-alanylglycine [periplasm]

29. L-alanylglycine transport via ABC system, periplasmatic (ALAGLYabcpp)
   L-alanylglycine [periplasm] + ATP [cytosol] + Water [cytosol] → ADP [cytosol] + L-alanylglycine [cytosol] + proton [cytosol] + hydrogenphosphate [cytosol]

30. L-alanyl-L-histidine diffusion extracellular to periplasm (ALAHIStex)
   L-alanyl-L-histidine [extracellular space] ⇌ L-alanyl-L-histidine [periplasm]

31. L-alanyl-L-histidine transport via ABC system, periplasmatic (ALAHISabcpp)
   L-alanyl-L-histidine [periplasm] + ATP [cytosol] + Water [cytosol] → ADP [cytosol] + L-alanyl-L-histidine [cytosol] + proton [cytosol] + hydrogenphosphate [cytosol]

32. L-alanyl-L-leucine diffusion extracellular to periplasm (ALALEUtex)
   L-alanyl-L-leucine [extracellular space] ⇌ L-alanyl-L-leucine [periplasm]

33. L-alanyl-L-leucine transport via ABC system, periplasmatic (ALALEUabcpp)
   L-alanyl-L-leucine [periplasm] + ATP [cytosol] + Water [cytosol] → ADP [cytosol] + L-alanyl-L-leucine [cytosol] + proton [cytosol] + hydrogenphosphate [cytosol]

34. L-alanyl-L-threonine diffusion extracellular to periplasm (ALATHRtex)
   L-alanyl-L-threonine [extracellular space] ⇌ L-alanyl-L-threonine [periplasm]

35. L-alanyl-L-threonine transport via ABC system, periplasmatic (ALATHRabcpp)
   L-alanyl-L-threonine [periplasm] + ATP [cytosol] + Water [cytosol] → ADP [cytosol] + L-alanyl-L-threonine [cytosol] + proton [cytosol] + hydrogenphosphate [cytosol]

36. D-alanine diffusion extracellular to periplasm (ALA_Dtex)
   D-alanine [extracellular space] ⇌ D-alanine [periplasm]

37. D-Alanine Transport via Proton Symport, periplasmatic (DALAt2rpp)
   D-alanine [periplasm] + proton [periplasm] ⇌ D-alanine [cytosol] + proton [cytosol]

38. L-alanine diffusion extracellular to periplasm (ALA_Ltex)
   L-alanine [extracellular space] ⇌ L-alanine [periplasm]

39. Transport of Alanine via Pat4, periplasmatic (ALAPAT4tepp)
   L-alanine [periplasm] ⇌ L-alanine [cytosol]

40. L-alanine transport in via proton symport, periplasmatic (ALAt2pp)
   L-alanine [periplasm] + proton [periplasm] → L-alanine [cytosol] + proton [cytosol]

41. Alanine-Sodium Symporter, periplasmatic (ALAt4pp)
   L-alanine [periplasm] + Sodium [periplasm] → L-alanine [cytosol] + Sodium [cytosol]

42. Allantoin diffusion extracellular to periplasm (ALLTNtex)
   Allantoin [extracellular space] ⇌ Allantoin [periplasm]

43. Allatoin transport in via proton symport, periplasmatic (ALLTNt2rpp)
   Allantoin [periplasm] + proton [periplasm] ⇌ Allantoin [cytosol] + proton [cytosol]

44. 7-Amino Nitrozepam diffusion extracellular to periplasm (ANZPtex)
   7-Amino Nitrozepam [extracellular space] ⇌ 7-Amino Nitrozepam [periplasm]

45. 7-Amino Nitrozepam transport, reversible, hypothetical reaction, periplasmatic (tANZPpp)
   7-Amino Nitrozepam [periplasm] ⇌ 7-Amino Nitrozepam [cytosol]

46. Arbutin diffusion extracellular to periplasm (ARBTtex)
   Arbutin [extracellular space] ⇌ Arbutin [periplasm]

47. arbutin transport via PEP:Pyr PTS, periplasmatic (ARBTptspp)
   Arbutin [periplasm] + Phosphoenolpyruvate [cytosol] → Arbutin 6-phosphate [cytosol] + Pyruvate [cytosol]

48. L-arginine diffusion extracellular to periplasm (ARG_Ltex)
   L-arginine [extracellular space] ⇌ L-arginine [periplasm]

49. L arginine transport in via proton symport, periplasmatic (ARGt2pp)
   L-arginine [periplasm] + proton [periplasm] → L-arginine [cytosol] + proton [cytosol]

50. Y+Lat2 Utilized Transport, periplasmatic (r1667pp)
   L-arginine [periplasm] + Ornithine [cytosol] ⇌ L-arginine [cytosol] + Ornithine [periplasm]

51. ornithine transport via ABC system, periplasmatic (ORNabcpp), EC 3.6.3.21
   ATP [cytosol] + Water [cytosol] + Ornithine [periplasm] → ADP [cytosol] + proton [cytosol] + Ornithine [cytosol] + hydrogenphosphate [cytosol]

52. orntithine reversible transport in via proton symport, periplasmatic (ORNt2rpp)
   proton [periplasm] + Ornithine [periplasm] ⇌ proton [cytosol] + Ornithine [cytosol]

53. Ornithine diffusion extracellular to periplasm (ORNtex)
   Ornithine [extracellular space] ⇌ Ornithine [periplasm]

54. L-aspartate diffusion extracellular to periplasm (ASP_Ltex)
   L-aspartate [extracellular space] ⇌ L-aspartate [periplasm]

55. L-aspartate transport via ABC system, periplasmatic (ASPabcpp), EC 3.6.3.21
   L-aspartate [periplasm] + ATP [cytosol] + Water [cytosol] → ADP [cytosol] + L-aspartate [cytosol] + proton [cytosol] + hydrogenphosphate [cytosol]

56. L-aspartate reversible transport via proton symport, periplasmatic (ASPt2rpp)
   L-aspartate [periplasm] + proton [periplasm] ⇌ L-aspartate [cytosol] + proton [cytosol]

57. Aspartate transport via proton symport (2 H) irreversible, periplasmatic (ASPt2_2ipp)
   L-aspartate [periplasm] + 2 proton [periplasm] → L-aspartate [cytosol] + 2 proton [cytosol]

58. (R)-3-hydroxybutyrate diffusion extracellular to periplasm (BHBtex)
   (R)-3-hydroxybutyrate [extracellular space] ⇌ (R)-3-hydroxybutyrate [periplasm]

59. Transport of (R)-3-hydroxybutanoate [extraorganism-cytosol](passive), periplasmatic (BHBtppp)
   (R)-3-hydroxybutyrate [periplasm] ⇌ (R)-3-hydroxybutyrate [cytosol]

60. butanesulfonate diffusion extracellular to periplasm (BUTSO3tex)
   butanesulfonate [extracellular space] ⇌ butanesulfonate [periplasm]

61. butanesulfonate transport via ABC system, periplasmatic (BUTSO3abcpp)
   ATP [cytosol] + butanesulfonate [periplasm] + Water [cytosol] → ADP [cytosol] + butanesulfonate [cytosol] + proton [cytosol] + hydrogenphosphate [cytosol]

62. butyrate diffusion extracellular to periplasm (BUTtex)
   Butyrate [extracellular space] ⇌ Butyrate [periplasm]

63. Butyrate Transport via Proton Symport, Reversible, periplasmatic (BUTt2rpp)
   Butyrate [periplasm] + proton [periplasm] ⇌ Butyrate [cytosol] + proton [cytosol]

64. calcium(2+) diffusion extracellular to periplasm (CA2tex), EC 3.6.3.8
   calcium(2+) [extracellular space] ⇌ calcium(2+) [periplasm]

65. Calcium transport via proton antiport, irreversible, periplasmatic (CAt4ipp)
   calcium(2+) [periplasm] + proton [cytosol] → calcium(2+) [cytosol] + proton [periplasm]

66. Cob(I)alamin diffusion extracellular to periplasm (CBL1tex)
   Cob(I)alamin [extracellular space] ⇌ Cob(I)alamin [periplasm]

67. Cob(1)alamin transport via ABC system, periplasmatic (CBL1abcpp), EC 3.6.3.33
   ATP [cytosol] + Cob(I)alamin [periplasm] + Water [cytosol] → ADP [cytosol] + Cob(I)alamin [cytosol] + proton [cytosol] + hydrogenphosphate [cytosol]

68. Cob(II)alamin diffusion extracellular to periplasm (CBL2tex)
   Cob(II)alamin [extracellular space] ⇌ Cob(II)alamin [periplasm]

69. Cob(II)alamin transport via ABC system, periplasmatic (CBL2abcpp)
   ATP [cytosol] + Cob(II)alamin [periplasm] + Water [cytosol] → ADP [cytosol] + Cob(II)alamin [cytosol] + proton [cytosol] + hydrogenphosphate [cytosol]

70. cadmium transport out via ABC system, periplasmatic (CD2abc1pp)
   ATP [cytosol] + Cadmium [cytosol] + Water [cytosol] → ADP [cytosol] + Cadmium [periplasm] + proton [cytosol] + hydrogenphosphate [cytosol]

71. cadmium transport out via antiport, reversible, periplasmatic (CD2t6rpp)
   Cadmium [cytosol] + proton [periplasm] + potassium [periplasm] ⇌ Cadmium [periplasm] + proton [cytosol] + potassium [cytosol]

72. Cadmium diffusion extracellular to periplasm (CD2tex)
   Cadmium [extracellular space] ⇌ Cadmium [periplasm]

73. potassium transport via uniport reversible (facilitated diffusion), periplasmatic (Kt1rpp)
   potassium [periplasm] ⇌ potassium [cytosol]

74. potassium proton antiporter irreversible, periplasmatic (Kt3pp)
   proton [periplasm] + potassium [cytosol] → proton [cytosol] + potassium [periplasm]

75. potassium diffusion extracellular to periplasm (Ktex)
   potassium [extracellular space] ⇌ potassium [periplasm]

76. ZN2t4, periplasmatic (ZN2t4pp)
   proton [periplasm] + potassium [periplasm] + Zinc [cytosol] ⇌ proton [cytosol] + potassium [cytosol] + Zinc [periplasm]

77. Zinc diffusion extracellular to periplasm (ZN2tex)
   Zinc [extracellular space] ⇌ Zinc [periplasm]

78. zinc transport via ABC system, periplasmatic (ZNabcpp), EC 3.6.3.5
   ATP [cytosol] + Water [cytosol] + Zinc [periplasm] → ADP [cytosol] + proton [cytosol] + hydrogenphosphate [cytosol] + Zinc [cytosol]

79. L-cysteinylglycine diffusion extracellular to periplasm (CGLYtex)
   L-cysteinylglycine [extracellular space] ⇌ L-cysteinylglycine [periplasm]

80. L-cysteinylglycine transport via ABC system, periplasmatic (CGLYabcpp)
   ATP [cytosol] + L-cysteinylglycine [periplasm] + Water [cytosol] → ADP [cytosol] + L-cysteinylglycine [cytosol] + proton [cytosol] + hydrogenphosphate [cytosol]

81. Chloramphenicol diffusion extracellular to periplasm (CHLPHNCLtex)
   Chloramphenicol [extracellular space] ⇌ Chloramphenicol [periplasm]

82. Chloramphenicol transport, reversible, hypothetical reaction, periplasmatic (tCAPpp)
   Chloramphenicol [periplasm] ⇌ Chloramphenicol [cytosol]

83. Choline diffusion extracellular to periplasm (CHOLtex)
   Choline [extracellular space] ⇌ Choline [periplasm]

84. choline transport via proton symport, reversible, periplasmatic (CHLt2rpp)
   Choline [periplasm] + proton [periplasm] ⇌ Choline [cytosol] + proton [cytosol]

85. Citrate diffusion extracellular to periplasm (CITtex)
   Citrate [extracellular space] ⇌ Citrate [periplasm]

86. citrate transport in via proton symport, periplasmatic (CITt2pp)
   Citrate [periplasm] + proton [periplasm] → Citrate [cytosol] + proton [cytosol]

87. iron (III) dicitrate transport via ABC system, periplasmatic (FEDCabcpp)
   ATP [cytosol] + 2 Citrate [periplasm] + Fe3+ [periplasm] + Water [cytosol] → ADP [cytosol] + 2 Citrate [cytosol] + Fe3+ [cytosol] + proton [cytosol] + hydrogenphosphate [cytosol]

88. Chloride diffusion extracellular to periplasm (CLtex)
   Chloride [extracellular space] ⇌ Chloride [periplasm]

89. Major Facilitator(MFS) TCDB:2.A.1.14.6, periplasmatic (r2137pp)
   Chloride [periplasm] ⇌ Chloride [cytosol]

90. carbon dioxide diffusion extracellular to periplasm (CO2tex)
   Carbon dioxide [extracellular space] ⇌ Carbon dioxide [periplasm]

91. CO2 Transporter via Diffusion, periplasmatic (CO2tpp)
   Carbon dioxide [periplasm] ⇌ Carbon dioxide [cytosol]

92. Co2+ diffusion extracellular to periplasm (COBALT2tex)
   Co2+ [extracellular space] ⇌ Co2+ [periplasm]

93. cobalt transport in/out via permease (no H+), periplasmatic (COBALTt5pp)
   Co2+ [cytosol] ⇌ Co2+ [periplasm]

94. cytosine diffusion extracellular to periplasm (CSNtex)
   cytosine [extracellular space] ⇌ cytosine [periplasm]

95. cytosine transport in via proton symport, periplasmatic (CSNt2pp)
   cytosine [periplasm] + proton [periplasm] → cytosine [cytosol] + proton [cytosol]

96. Cu2+ diffusion extracellular to periplasm (CU2tex)
   Cu2+ [extracellular space] ⇌ Cu2+ [periplasm]

97. Copper transport via ABC system, periplasmatic (Cuabcpp)
   ATP [cytosol] + Cu2+ [periplasm] + Water [cytosol] → ADP [cytosol] + Cu2+ [cytosol] + proton [cytosol] + hydrogenphosphate [cytosol]

98. Copper export via ATPase, periplasmatic (Cut1pp)
   ATP [cytosol] + Cu2+ [cytosol] + Water [cytosol] → ADP [cytosol] + Cu2+ [periplasm] + proton [cytosol] + hydrogenphosphate [cytosol]

99. Clonazepam diffusion extracellular to periplasm (CZPtex)
   Clonazepam [extracellular space] ⇌ Clonazepam [periplasm]

100. Clonazepam transport, reversible, hypothetical reaction, periplasmatic (tCZPpp)
   Clonazepam [periplasm] ⇌ Clonazepam [cytosol]

101. etha[c] diffusion extracellular to periplasm (ETHAtex)
   Ethanolamine [extracellular space] ⇌ Ethanolamine [periplasm]

102. Ethanolamine transport in via proton symport, periplasmatic (ETHAt2pp)
   Ethanolamine [periplasm] + proton [periplasm] → Ethanolamine [cytosol] + proton [cytosol]

103. ethanesulfonate diffusion extracellular to periplasm (ETHSO3tex)
   ethanesulfonate [extracellular space] ⇌ ethanesulfonate [periplasm]

104. ethanesulfonate transport via ABC system, periplasmatic (ETHSO3abcpp)
   ATP [cytosol] + ethanesulfonate [periplasm] + Water [cytosol] → ADP [cytosol] + ethanesulfonate [cytosol] + proton [cytosol] + hydrogenphosphate [cytosol]

105. Fe2+ diffusion extracellular to periplasm (FE2tex)
   Fe2+ [extracellular space] ⇌ Fe2+ [periplasm]

106. iron (II) transport via ABC system, periplasmatic (FE2abcpp)
   ATP [cytosol] + Fe2+ [periplasm] + Water [cytosol] → ADP [cytosol] + Fe2+ [cytosol] + proton [cytosol] + hydrogenphosphate [cytosol]

107. Fe3+ diffusion extracellular to periplasm (FE3tex)
   Fe3+ [extracellular space] ⇌ Fe3+ [periplasm]

108. iron (III) transport via ABC system, periplasmatic (FE3abcpp), EC 3.6.3.30
   ATP [cytosol] + Fe3+ [periplasm] + Water [cytosol] → ADP [cytosol] + Fe3+ [cytosol] + proton [cytosol] + hydrogenphosphate [cytosol]

109. D-Fructose diffusion extracellular to periplasm (FRUtex)
   D-Fructose [extracellular space] ⇌ D-Fructose [periplasm]

110. D-fructose transport via PEP:Pyr PTS, periplasmatic (FRUptspp)
   D-Fructose [periplasm] + Phosphoenolpyruvate [cytosol] → D-Fructose 1-phosphate [cytosol] + Pyruvate [cytosol]

111. Fumarate diffusion extracellular to periplasm (FUMtex)
   Fumarate [extracellular space] ⇌ Fumarate [periplasm]

112. Fumarate transport via proton symport (2 H), periplasmatic (FUMt2_2pp)
   Fumarate [periplasm] + 2 proton [periplasm] → Fumarate [cytosol] + 2 proton [cytosol]

113. Fumarate transport via diffusion, periplasmatic (FUMtpp)
   Fumarate [cytosol] ⇌ Fumarate [periplasm]

114. D-Galactonate diffusion extracellular to periplasm (GALCTN_Dtex)
   D-Galactonate [extracellular space] ⇌ D-Galactonate [periplasm]

115. D-galactonate transport via proton symport, reversible, periplasmatic (GALCTNt2rpp)
   D-Galactonate [periplasm] + proton [periplasm] ⇌ D-Galactonate [cytosol] + proton [cytosol]

116. D-Galactarate diffusion extracellular to periplasm (GALCT_Dtex)
   D-Galactarate [extracellular space] ⇌ D-Galactarate [periplasm]

117. galactarate transport in via proton symport, periplasmatic (GALACtpp)
   D-Galactarate [periplasm] + proton [periplasm] ⇌ D-Galactarate [cytosol] + proton [cytosol]

118. galactitol diffusion extracellular to periplasm (GALTtex)
   galactitol [extracellular space] ⇌ galactitol [periplasm]

119. Galactitol transport via PEP:Pyr PTS, periplasmatic (GALTptspp)
   galactitol [periplasm] + Phosphoenolpyruvate [cytosol] → Galactitol 1-phosphate [cytosol] + Pyruvate [cytosol]

120. D-Glucosamine diffusion extracellular to periplasm (GAMtex)
   D-Glucosamine [extracellular space] ⇌ D-Glucosamine [periplasm]

121. D-glucosamine transport via PEP:Pyr PTS, periplasmatic (GAMptspp)
   D-Glucosamine [periplasm] + Phosphoenolpyruvate [cytosol] → D-Glucosamine 6-phosphate [cytosol] + Pyruvate [cytosol]

122. D-gluconate diffusion extracellular to periplasm (GLCNtex)
   D-gluconate [extracellular space] ⇌ D-gluconate [periplasm]

123. D-glucarate(2-) diffusion extracellular to periplasm (GLCRtex)
   D-glucarate(2-) [extracellular space] ⇌ D-glucarate(2-) [periplasm]

124. glucarate transport in via proton symport, periplasmatic (GLCRt2pp)
   D-glucarate(2-) [periplasm] + proton [periplasm] ⇌ D-glucarate(2-) [cytosol] + proton [cytosol]

125. D-glucose diffusion extracellular to periplasm (GLC_Dtex)
   D-glucose [extracellular space] ⇌ D-glucose [periplasm]

126. D-glucose transport via ABC system, periplasmatic (GLCabcpp), EC 3.6.3.17
   ATP [cytosol] + D-glucose [periplasm] + Water [cytosol] → ADP [cytosol] + D-glucose [cytosol] + proton [cytosol] + hydrogenphosphate [cytosol]

127. D-glucose transport via PEP:Pyr PTS, periplasmatic (GLCptspp)
   D-glucose [periplasm] + Phosphoenolpyruvate [cytosol] → D-Glucose 6-phosphate [cytosol] + Pyruvate [cytosol]

128. L-glutamate diffusion extracellular to periplasm (GLU_Ltex)
   L-glutamate [extracellular space] ⇌ L-glutamate [periplasm]

129. L-glutamate transport via ABC system, periplasmatic (GLUabcpp), EC 3.6.3.21
   ATP [cytosol] + L-glutamate [periplasm] + Water [cytosol] → ADP [cytosol] + L-glutamate [cytosol] + proton [cytosol] + hydrogenphosphate [cytosol]

130. L-glutamate transport via proton symport, reversible, periplasmatic (GLUt2rpp)
   L-glutamate [periplasm] + proton [periplasm] ⇌ L-glutamate [cytosol] + proton [cytosol]

131. Na+/glutamate symport (reversible), periplasmatic (GLUt4rpp)
   L-glutamate [periplasm] + Sodium [periplasm] ⇌ L-glutamate [cytosol] + Sodium [cytosol]

132. Glycyl-L-asparagine diffusion extracellular to periplasm (GLYASNtex)
   Glycyl-L-asparagine [extracellular space] ⇌ Glycyl-L-asparagine [periplasm]

133. Glycyl-L-asparagine transport via ABC system, periplasmatic (GLYASNabcpp)
   ATP [cytosol] + Glycyl-L-asparagine [periplasm] + Water [cytosol] → ADP [cytosol] + Glycyl-L-asparagine [cytosol] + proton [cytosol] + hydrogenphosphate [cytosol]

134. Glycyl-L-aspartate diffusion extracellular to periplasm (GLYASPtex)
   Glycyl-L-aspartate [extracellular space] ⇌ Glycyl-L-aspartate [periplasm]

135. Glycyl-L-aspartate transport via ABC system, periplasmatic (GLYASPabcpp)
   ATP [cytosol] + Glycyl-L-aspartate [periplasm] + Water [cytosol] → ADP [cytosol] + Glycyl-L-aspartate [cytosol] + proton [cytosol] + hydrogenphosphate [cytosol]

136. glycine betaine diffusion extracellular to periplasm (GLYBtex)
   glycine betaine [extracellular space] ⇌ glycine betaine [periplasm]

137. Glycine betaine transport via ABC system, periplasmatic (GLYBabcpp)
   ATP [cytosol] + glycine betaine [periplasm] + Water [cytosol] → ADP [cytosol] + glycine betaine [cytosol] + proton [cytosol] + hydrogenphosphate [cytosol]

138. Gly-Cys diffusion extracellular to periplasm (GLYCYStex)
   Gly-Cys [extracellular space] ⇌ Gly-Cys [periplasm]

139. Gly-Cys ABC transporter, periplasmatic (GLYCYSabcpp)
   ATP [cytosol] + Gly-Cys [periplasm] + Water [cytosol] → ADP [cytosol] + Gly-Cys [cytosol] + proton [cytosol] + hydrogenphosphate [cytosol]

140. Glycyl-L-glutamine diffusion extracellular to periplasm (GLYGLNtex)
   Glycyl-L-glutamine [extracellular space] ⇌ Glycyl-L-glutamine [periplasm]

141. Glycyl-L-glutamine transport via ABC system, periplasmatic (GLYGLNabcpp)
   ATP [cytosol] + Glycyl-L-glutamine [periplasm] + Water [cytosol] → ADP [cytosol] + Glycyl-L-glutamine [cytosol] + proton [cytosol] + hydrogenphosphate [cytosol]

142. Glycyl-L-glutamate diffusion extracellular to periplasm (GLYGLUtex)
   Glycyl-L-glutamate [extracellular space] ⇌ Glycyl-L-glutamate [periplasm]

143. Glycyl-L-glutamate transport via ABC system, periplasmatic (GLYGLUabcpp)
   ATP [cytosol] + Glycyl-L-glutamate [periplasm] + Water [cytosol] → ADP [cytosol] + Glycyl-L-glutamate [cytosol] + proton [cytosol] + hydrogenphosphate [cytosol]

144. Glycylleucine diffusion extracellular to periplasm (GLYLEUtex)
   Glycylleucine [extracellular space] ⇌ Glycylleucine [periplasm]

145. Transport of Glycylleucine by the Apical Pept1 Amino Acid Transporters, periplasmatic (GLYLEUPEPT1tcpp)
   Glycylleucine [periplasm] + proton [periplasm] → Glycylleucine [cytosol] + proton [cytosol]

146. Glycyl-L-methionine diffusion extracellular to periplasm (GLYMETtex)
   Glycyl-L-methionine [extracellular space] ⇌ Glycyl-L-methionine [periplasm]

147. Glycyl-L-methionine transport via ABC system, periplasmatic (GLYMETabcpp)
   ATP [cytosol] + Glycyl-L-methionine [periplasm] + Water [cytosol] → ADP [cytosol] + Glycyl-L-methionine [cytosol] + proton [cytosol] + hydrogenphosphate [cytosol]

148. Glycylphenylalanine diffusion extracellular to periplasm (GLYPHEtex)
   Glycylphenylalanine [extracellular space] ⇌ Glycylphenylalanine [periplasm]

149. Glycyl-L-phenylalanine transport via ABC system, periplasmatic (GLYPHEabcpp)
   ATP [cytosol] + Glycylphenylalanine [periplasm] + Water [cytosol] → ADP [cytosol] + Glycylphenylalanine [cytosol] + proton [cytosol] + hydrogenphosphate [cytosol]

150. Glycylproline diffusion extracellular to periplasm (GLYPROtex)
   Glycylproline [extracellular space] ⇌ Glycylproline [periplasm]

151. Glycyl-L-proline transport via ABC system, periplasmatic (GLYPROabcpp)
   ATP [cytosol] + Glycylproline [periplasm] + Water [cytosol] → ADP [cytosol] + Glycylproline [cytosol] + proton [cytosol] + hydrogenphosphate [cytosol]